unknown_taxon_SEED_model (freiburgermsu/CommScores): Reactions with no subsystem (part 4 of 4)
Organism: an organism or community that the file does not name
405 reactions and 596 genes.

- O2 + FMNH2 + butanesulfonate -> H2O + FMN + H+ + Sulfite + Butanal in the cytosol. FMNH2-dependent monooxygenase (butanesulfonate) (EC 1.14.14.5), encoded by RP1_S2_assembly.RAST.CDS.3081 or RP1_S2_assembly.RAST.CDS.3081_mRNA or RP1_S2_assembly.RAST.CDS.4675 or RP1_S2_assembly.RAST.CDS.4675_mRNA.
- NADH + H+ + (2E)-Decenoyl-CoA -> NAD + Decanoyl-CoA in the cytosol. acyl-CoA dehydrogenase (decanoyl-CoA), encoded by RP1_S2_assembly.RAST.CDS.1529 or RP1_S2_assembly.RAST.CDS.1529_mRNA.
- ATP + 1-Deoxy-D-xylulose -> ADP + H+ + 1-deoxy-D-xylulose5-phosphate in the cytosol. 1-Deoxy-D-xylulose kinase (EC 2.7.1.-), encoded by RP1_S2_assembly.RAST.CDS.1436 or RP1_S2_assembly.RAST.CDS.1436_mRNA or RP1_S2_assembly.RAST.CDS.2118 or RP1_S2_assembly.RAST.CDS.2118_mRNA or RP1_S2_assembly.RAST.CDS.359 or RP1_S2_assembly.RAST.CDS.359_mRNA.
- H2O + 1,3-Bisphospho-D-glycerate -> Phosphate + H+ + 3-Phosphoglycerate in the cytosol. 3-Phospho-D-glyceroyl phosphate phosphohydrolase (EC 3.6.1.7), encoded by RP1_S2_assembly.RAST.CDS.3109 or RP1_S2_assembly.RAST.CDS.3109_mRNA.
- H2O + Arbutin-6P <-> D-glucose-6-phosphate + Quinol in the cytosol. Arbutin 6-phosphate glucohydrolase (EC 3.2.1.86), encoded by RP1_S2_assembly.RAST.CDS.1122 or RP1_S2_assembly.RAST.CDS.1122_mRNA or RP1_S2_assembly.RAST.CDS.1396 or RP1_S2_assembly.RAST.CDS.1396_mRNA or RP1_S2_assembly.RAST.CDS.2701 or RP1_S2_assembly.RAST.CDS.2701_mRNA or RP1_S2_assembly.RAST.CDS.2951 or RP1_S2_assembly.RAST.CDS.2951_mRNA or RP1_S2_assembly.RAST.CDS.4449 or RP1_S2_assembly.RAST.CDS.4449_mRNA or RP1_S2_assembly.RAST.CDS.4590 or RP1_S2_assembly.RAST.CDS.4590_mRNA or RP1_S2_assembly.RAST.CDS.659 or RP1_S2_assembly.RAST.CDS.659_mRNA.
- 13-methyl-3-hydroxy-tetra-decanoyl-ACP <-> H2O + 13-methyl-trans-tetra-dec-2-enoyl-ACP in the cytosol. 13-methyl-3-hydroxy-tetra-decanoyl-ACP hydro-lyase (EC 4.2.1.0), encoded by RP1_S2_assembly.RAST.CDS.3093.
- NADH + H+ + 13-methyl-trans-tetra-dec-2-enoyl-ACP -> NAD + 13-methyl-tetra-decanoyl-ACP in the cytosol. 13-methyl-trans-tetra-dec-2-enoyl-ACP:NAD+ oxidoreductase (A-specific) (EC 1.3.1.0), encoded by RP1_S2_assembly.RAST.CDS.3805 or RP1_S2_assembly.RAST.CDS.3805_mRNA.
- H2O + Salicin-6P -> D-glucose-6-phosphate + Saligenin in the cytosol. 6 phospho beta glucosidase, encoded by RP1_S2_assembly.RAST.CDS.1122 or RP1_S2_assembly.RAST.CDS.1122_mRNA or RP1_S2_assembly.RAST.CDS.1396 or RP1_S2_assembly.RAST.CDS.1396_mRNA or RP1_S2_assembly.RAST.CDS.2701 or RP1_S2_assembly.RAST.CDS.2701_mRNA or RP1_S2_assembly.RAST.CDS.2951 or RP1_S2_assembly.RAST.CDS.2951_mRNA or RP1_S2_assembly.RAST.CDS.4449 or RP1_S2_assembly.RAST.CDS.4449_mRNA or RP1_S2_assembly.RAST.CDS.4590 or RP1_S2_assembly.RAST.CDS.4590_mRNA or RP1_S2_assembly.RAST.CDS.659 or RP1_S2_assembly.RAST.CDS.659_mRNA.
- ATP + 1,2-Diisoheptadecanoyl-sn-glycerol <-> ADP + 1,2-diisoheptadecanoyl-sn-glycerol 3-phosphate in the cytosol. isoheptadecanoyl-Diacylglycerol kinase (EC 2.7.1.107), encoded by RP1_S2_assembly.RAST.CDS.4729 or RP1_S2_assembly.RAST.CDS.4729_mRNA.
- CTP + 1,2-diisoheptadecanoyl-sn-glycerol 3-phosphate -> PPi + H+ + CDP-1,2-diisoheptadecanoylglycerol in the cytosol. isoheptadecanoyl-phosphatidate cytidylyltransferase (EC 2.7.7.41), encoded by RP1_S2_assembly.RAST.CDS.3234 or RP1_S2_assembly.RAST.CDS.3234_mRNA.
- R-3-Hydroxyoctadecanoyl-acyl-carrierprotein- <-> H2O + trans-octadec-2-enoyl-[acyl-carrier protein] in the cytosol. 3-hydroxyacyl-[acyl-carrier-protein] dehydratase (n-C18:0) (EC 4.2.1.61), encoded by RP1_S2_assembly.RAST.CDS.3229 or RP1_S2_assembly.RAST.CDS.3229_mRNA.
- NADH + H+ + trans-octadec-2-enoyl-[acyl-carrier protein] <-> NAD + Octadecanoyl-ACP in the cytosol. enoyl-[acyl-carrier-protein] reductase (NADH) (n-C18:0) (EC 1.3.1.9), encoded by RP1_S2_assembly.RAST.CDS.3805 or RP1_S2_assembly.RAST.CDS.3805_mRNA.
- Citrate -> Acetate + Oxaloacetate in the cytosol. citrate oxaloacetate lyase forming acetate from the pro S carboxymethyl group of citrate (EC 4.1.3.6), encoded by ((RP1_S2_assembly.RAST.CDS.2620 or RP1_S2_assembly.RAST.CDS.2620_mRNA) and (RP1_S2_assembly.RAST.CDS.2618 or RP1_S2_assembly.RAST.CDS.2618_mRNA) and (RP1_S2_assembly.RAST.CDS.2619 or RP1_S2_assembly.RAST.CDS.2619_mRNA)) or RP1_S2_assembly.RAST.CDS.2618.
- 10-methyl-3-hydroxy-dodecanoyl-ACP <-> H2O + 10-methyl-trans-dodec-2-enoyl-ACP in the cytosol. 10-methyl-3-hydroxy-dodecanoyl-ACP hydro-lyase (EC 4.2.1.0), encoded by RP1_S2_assembly.RAST.CDS.3093 or (RP1_S2_assembly.RAST.CDS.3229 or RP1_S2_assembly.RAST.CDS.3229_mRNA).
- NADH + H+ + 10-methyl-trans-dodec-2-enoyl-ACP -> NAD + 10-methyl-dodecanoyl-ACP in the cytosol. 10-methyl-trans-dodec-2-enoyl-ACP:NAD+ oxidoreductase (A-specific) (EC 1.3.1.0), encoded by RP1_S2_assembly.RAST.CDS.3805 or RP1_S2_assembly.RAST.CDS.3805_mRNA.
- hexadecanoyl-acp + Malonyl-acyl-carrierprotein- -> CO2 + ACP + 3-Oxooctodecanoyl-ACP in the cytosol. 3-Oxooctodecanoyl-ACP:malonyl-[acyl-carrier-protein] C-acyltransferase (decarboxylating) (EC 2.3.1.0), encoded by (RP1_S2_assembly.RAST.CDS.1234 or RP1_S2_assembly.RAST.CDS.1234_mRNA) or (RP1_S2_assembly.RAST.CDS.3595 or RP1_S2_assembly.RAST.CDS.3595_mRNA or RP1_S2_assembly.RAST.CDS.3879 or RP1_S2_assembly.RAST.CDS.3879_mRNA) or RP1_S2_assembly.RAST.CDS.2010 or RP1_S2_assembly.RAST.CDS.1998.
- NADPH + H+ + 3-Oxooctodecanoyl-ACP <-> NADP + 3-Hydroxyoctodecanoyl-ACP in the cytosol. 3-Hydroxyoctodecanoyl-ACP:NADP+ oxidoreductase (EC 1.1.1.0), encoded by RP1_S2_assembly.RAST.CDS.3593.
- 3-Hydroxyoctodecanoyl-ACP <-> H2O + trans-Octodec-2-enoyl-ACP in the cytosol. trans-Octodec-2-enoyl-ACP hydro-lyase (EC 4.2.1.0), encoded by RP1_S2_assembly.RAST.CDS.3229 or RP1_S2_assembly.RAST.CDS.3229_mRNA.
- NADH + H+ + trans-Octodec-2-enoyl-ACP -> NAD + Octodecanoyl-ACP in the cytosol. trans-Octodec-2-enoyl-ACP:NAD+ oxidoreductase (A-specific) (EC 1.3.1.0), encoded by RP1_S2_assembly.RAST.CDS.3805 or RP1_S2_assembly.RAST.CDS.3805_mRNA.
- CoA + H+ + Octodecanoyl-ACP -> strcoa + ACP in the cytosol. stearyl-ACP:[acyl-carrier-protein] transferase (EC 2.3.1.3), encoded by unknown gene.
- 24 UDP-N-acetylglucosamine + Isopentadecanoyllipoteichoic acid (n=24), linked, unsubstituted <-> 24 UDP + Isopentadecanoyllipoteichoic acid (n=24), linked, N-acetyl-D-glucosamine in the cytosol. isopentadecanoyl-lipoteichoic acid synthesis (n=24), linked, N-acetylglucosamine substituted (EC 2.7.8.-), encoded by RP1_S2_assembly.RAST.CDS.5185 or RP1_S2_assembly.RAST.CDS.5185_mRNA.
- NADH + 2 O2 + 2 NO -> NAD + H+ + 2 Nitrate in the cytosol. nitric oxide, NAD(P)H2:oxygen oxidoreductase (EC 1.14.12.17), encoded by RP1_S2_assembly.RAST.CDS.1068.
- ATP + 1,2-Dianteisopentadecanoyl-sn-glycerol <-> ADP + 1,2-dianteisopentadecanoyl-sn-glycerol 3-phosphate in the cytosol. anteisopentadecanoyl-Diacylglycerol kinase (EC 2.7.1.107), encoded by RP1_S2_assembly.RAST.CDS.4729 or RP1_S2_assembly.RAST.CDS.4729_mRNA.
- CTP + 1,2-dianteisopentadecanoyl-sn-glycerol 3-phosphate -> PPi + H+ + CDP-1,2-dianteisopentadecanoylglycerol in the cytosol. anteisopentadecanoyl-phosphatidate cytidylyltransferase (EC 2.7.7.41), encoded by RP1_S2_assembly.RAST.CDS.3234 or RP1_S2_assembly.RAST.CDS.3234_mRNA.
- O2 + Taurine + FMNH2 -> H2O + FMN + H+ + Sulfite + Aminoacetaldehyde in the cytosol. FMN-dependent monooxygenase (taurine) (EC 1.14.14.5), encoded by RP1_S2_assembly.RAST.CDS.3081 or RP1_S2_assembly.RAST.CDS.3081_mRNA or RP1_S2_assembly.RAST.CDS.4675 or RP1_S2_assembly.RAST.CDS.4675_mRNA.
- H2O + NAD + Aminoacetaldehyde -> NADH + Glycine + 2 H+ in the cytosol. aldehyde dehydrogenase (aminoacetaldehyde, NAD), encoded by RP1_S2_assembly.RAST.CDS.1262 or RP1_S2_assembly.RAST.CDS.1262_mRNA or RP1_S2_assembly.RAST.CDS.1534 or RP1_S2_assembly.RAST.CDS.1534_mRNA or RP1_S2_assembly.RAST.CDS.2585 or RP1_S2_assembly.RAST.CDS.2585_mRNA or RP1_S2_assembly.RAST.CDS.2666 or RP1_S2_assembly.RAST.CDS.2666_mRNA or RP1_S2_assembly.RAST.CDS.4258 or RP1_S2_assembly.RAST.CDS.4258_mRNA or RP1_S2_assembly.RAST.CDS.4424 or RP1_S2_assembly.RAST.CDS.4424_mRNA or RP1_S2_assembly.RAST.CDS.4529 or RP1_S2_assembly.RAST.CDS.4529_mRNA.
- H2O + D-Galactose 1-phosphate -> Phosphate + Galactose in the cytosol. D-galactose 1-phosphatase (EC 3.1.3.10, 3.1.3.94), encoded by RP1_S2_assembly.RAST.CDS.3180 or RP1_S2_assembly.RAST.CDS.3180_mRNA.
- 9-methyl-3-hydroxy-decanoyl-ACP <-> H2O + 9-methyl-trans-dec-2-enoyl-ACP in the cytosol. 9-methyl-3-hydroxy-decanoyl-ACP hydro-lyase (EC 4.2.1.0), encoded by RP1_S2_assembly.RAST.CDS.3093.
- NADH + H+ + 9-methyl-trans-dec-2-enoyl-ACP -> NAD + 9-methyl-decanoyl-ACP in the cytosol. 9-methyl-trans-dec-2-enoyl-ACP:NAD+ oxidoreductase (A-specific) (EC 1.3.1.0), encoded by RP1_S2_assembly.RAST.CDS.3805 or RP1_S2_assembly.RAST.CDS.3805_mRNA.
- 0.516638 dATP + 0.516638 dGTP + 0.516638 dCTP + 0.516638 TTP -> DNA + 2.06655 PPi in the cytosol. DNA synthesis, encoded by (RP1_S2_assembly.RAST.CDS.3599 or RP1_S2_assembly.RAST.CDS.3599_mRNA) and (RP1_S2_assembly.RAST.CDS.3790 or RP1_S2_assembly.RAST.CDS.3790_mRNA) and (RP1_S2_assembly.RAST.CDS.1321 or RP1_S2_assembly.RAST.CDS.1321_mRNA) and (RP1_S2_assembly.RAST.CDS.4159 or RP1_S2_assembly.RAST.CDS.4159_mRNA) and (RP1_S2_assembly.RAST.CDS.4745 or RP1_S2_assembly.RAST.CDS.4745_mRNA) and (RP1_S2_assembly.RAST.CDS.2294 or RP1_S2_assembly.RAST.CDS.2294_mRNA) and (RP1_S2_assembly.RAST.CDS.4999 or RP1_S2_assembly.RAST.CDS.4999_mRNA) and (RP1_S2_assembly.RAST.CDS.2521 or RP1_S2_assembly.RAST.CDS.2521_mRNA) and (RP1_S2_assembly.RAST.CDS.4284 or RP1_S2_assembly.RAST.CDS.4284_mRNA) and (RP1_S2_assembly.RAST.CDS.5144 or RP1_S2_assembly.RAST.CDS.5144_mRNA) and (RP1_S2_assembly.RAST.CDS.1717 or RP1_S2_assembly.RAST.CDS.1717_mRNA or RP1_S2_assembly.RAST.CDS.931 or RP1_S2_assembly.RAST.CDS.931_mRNA) and (RP1_S2_assembly.RAST.CDS.2295 or RP1_S2_assembly.RAST.CDS.2295_mRNA) and (RP1_S2_assembly.RAST.CDS.3371 or RP1_S2_assembly.RAST.CDS.3371_mRNA) and (RP1_S2_assembly.RAST.CDS.3457 or RP1_S2_assembly.RAST.CDS.3457_mRNA) and (RP1_S2_assembly.RAST.CDS.3225 or RP1_S2_assembly.RAST.CDS.3225_mRNA) and (RP1_S2_assembly.RAST.CDS.2292 or RP1_S2_assembly.RAST.CDS.2292_mRNA) and (RP1_S2_assembly.RAST.CDS.3920 or RP1_S2_assembly.RAST.CDS.3920_mRNA).
- H2O + 2-Acyl-sn-glycero-3-phosphoethanolamine tetradec-7-enoyl -> H+ + Glycerophosphoethanolamine + tetradecenoate in the cytosol. Lysophospholipase L2 (2-acylglycerophosphoethanolamine, n-C14:1) (EC 3.1.1.5), encoded by RP1_S2_assembly.RAST.CDS.45 or (RP1_S2_assembly.RAST.CDS.5218 or RP1_S2_assembly.RAST.CDS.5218_mRNA).
- ATP + DKH -> ADP + H+ + DKHP in the cytosol. ATP:5-dehydro-2-deoxy-D-gluconate 6-phosphotransferase, encoded by (RP1_S2_assembly.RAST.CDS.5007 or RP1_S2_assembly.RAST.CDS.5007_mRNA) or RP1_S2_assembly.RAST.CDS.5009.
- ATP + CoA + fa1 -> PPi + AMP + fa1coa in the cytosol. FACOAL140(ISO) (EC 6.2.1.3), encoded by RP1_S2_assembly.RAST.CDS.1765 or RP1_S2_assembly.RAST.CDS.1765_mRNA.
- H2O + two disacharide linked murein units, tripeptide crosslinked tetrapeptide (A2pm->D-ala) (middle of chain) <-> two linked disacharide tetrapeptide and tripeptide murein units (uncrosslinked, middle of chain) in the cytosol. murein D,D-endopeptidase (murein3px4p) (periplasm), encoded by RP1_S2_assembly.RAST.CDS.1401 or RP1_S2_assembly.RAST.CDS.1401_mRNA.
- H+ + Malonate -> CO2 + Acetate in the cytosol. malonate carboxy lyase biotin independentbiotin dependent (EC 4.1.1.88, 4.1.1.89), encoded by (RP1_S2_assembly.RAST.CDS.588 or RP1_S2_assembly.RAST.CDS.588_mRNA) and (RP1_S2_assembly.RAST.CDS.587 or RP1_S2_assembly.RAST.CDS.587_mRNA) and (RP1_S2_assembly.RAST.CDS.589 or RP1_S2_assembly.RAST.CDS.589_mRNA) and (RP1_S2_assembly.RAST.CDS.585 or RP1_S2_assembly.RAST.CDS.585_mRNA).
- O2 + FMNH2 + ethanesulfonate -> H2O + FMN + H+ + Acetaldehyde + Sulfite in the cytosol. FMNH2-dependent monooxygenase (ethanesulfonate), encoded by RP1_S2_assembly.RAST.CDS.3081 or RP1_S2_assembly.RAST.CDS.3081_mRNA or RP1_S2_assembly.RAST.CDS.4675 or RP1_S2_assembly.RAST.CDS.4675_mRNA.
- NADPH + 2 O2 + 2 NO -> NADP + H+ + 2 Nitrate in the cytosol. nitric oxide, NADPH2:oxygen oxidoreductase (EC 1.14.12.17), encoded by RP1_S2_assembly.RAST.CDS.1068.
- Isopentenyldiphosphate + pendp -> PPi + H+ + all-trans-Hexaprenyl diphosphate in the cytosol. PPTT (EC 2.5.1.-, 2.5.1.33), encoded by RP1_S2_assembly.RAST.CDS.2413 or RP1_S2_assembly.RAST.CDS.2413_mRNA.
- Isopentenyldiphosphate + all-trans-Hexaprenyl diphosphate -> PPi + H+ + all-trans-Heptaprenyl diphosphate in the cytosol. trans-hexaprenyltranstransferase (EC 2.5.1.-, 2.5.1.30), encoded by RP1_S2_assembly.RAST.CDS.2413 or RP1_S2_assembly.RAST.CDS.2413_mRNA.
- Isopentenyldiphosphate + all-trans-Heptaprenyl diphosphate -> PPi + H+ + Farnesylfarnesylgeraniol in the cytosol. rxn12008 (EC 2.5.1.-), encoded by RP1_S2_assembly.RAST.CDS.2413 or RP1_S2_assembly.RAST.CDS.2413_mRNA.
- NADH + H+ + 4-methyl-trans-pent-2-enoyl-ACP -> NAD + 4-methyl-pentanoyl-ACP in the cytosol. 4-methyl-trans-pent-2-enoyl-ACP:NAD+ oxidoreductase (A-specific) (EC 1.3.1.0), encoded by RP1_S2_assembly.RAST.CDS.3805 or RP1_S2_assembly.RAST.CDS.3805_mRNA.
- NADH + H+ + 12-methyl-trans-tridec-2-enoyl-ACP -> NAD + 12-methyl-tridecanoyl-ACP in the cytosol. 12-methyl-trans-tridec-2-enoyl-ACP:NAD+ oxidoreductase (A-specific) (EC 1.3.1.0), encoded by RP1_S2_assembly.RAST.CDS.3805 or RP1_S2_assembly.RAST.CDS.3805_mRNA.
- ATP + CoA + fa11 -> PPi + AMP + fa11coa in the cytosol. FACOAL170(ISO) (EC 6.2.1.3), encoded by RP1_S2_assembly.RAST.CDS.1765 or RP1_S2_assembly.RAST.CDS.1765_mRNA.
- H2O + H+ + L-2-Lysophosphatidylethanolamine -> Glycerophosphoethanolamine + ocdca in the cytosol. Lysophospholipase L1 (2-acylglycerophosphoethanolamine, n-C18:0) (periplasm) (EC 3.1.1.5), encoded by RP1_S2_assembly.RAST.CDS.45 or (RP1_S2_assembly.RAST.CDS.5218 or RP1_S2_assembly.RAST.CDS.5218_mRNA).
- 4-methyl-3-hydroxy-hexanoyl-ACP <-> H2O + 4-methyl-trans-hex-2-enoyl-ACP in the cytosol. 4-methyl-3-hydroxy-hexanoyl-ACP hydro-lyase (EC 4.2.1.0), encoded by RP1_S2_assembly.RAST.CDS.3093 or (RP1_S2_assembly.RAST.CDS.3229 or RP1_S2_assembly.RAST.CDS.3229_mRNA).
- NADH + H+ + 4-methyl-trans-hex-2-enoyl-ACP -> NAD + 4-methyl-hexanoyl-ACP in the cytosol. 4-methyl-trans-hex-2-enoyl-ACP:NAD+ oxidoreductase (A-specific) (EC 1.3.1.0), encoded by RP1_S2_assembly.RAST.CDS.3805 or RP1_S2_assembly.RAST.CDS.3805_mRNA.
- NADH + H+ + d-biotin d-sulfoxide -> H2O + NAD + BIOT in the cytosol. Biotin sulfoxide reductase, encoded by RP1_S2_assembly.RAST.CDS.2098 or (RP1_S2_assembly.RAST.CDS.4320 or RP1_S2_assembly.RAST.CDS.4320_mRNA) or RP1_S2_assembly.RAST.CDS.2098.
- 24 UDP-N-acetylglucosamine + Stearoyllipoteichoic acid (n=24), linked, unsubstituted <-> 24 UDP + Stearoyllipoteichoic acid (n=24), linked, N-acetyl-D-glucosamine in the cytosol. stearoyl-lipoteichoic acid synthesis (n=24), linked, N-acetylglucosamine substituted (EC 2.7.8.-), encoded by RP1_S2_assembly.RAST.CDS.5185 or RP1_S2_assembly.RAST.CDS.5185_mRNA.
- ATP + CoA + fa3 -> PPi + AMP + fa3coa in the cytosol. FACOAL150(ISO) (EC 6.2.1.3), encoded by RP1_S2_assembly.RAST.CDS.1765 or RP1_S2_assembly.RAST.CDS.1765_mRNA.
- NAD + Dihydrolipoamide <-> NADH + H+ + Lipoamide in the cytosol. Dihydrolipoamide:NAD+ oxidoreductase (EC 1.8.1.4), encoded by RP1_S2_assembly.RAST.CDS.3313 or RP1_S2_assembly.RAST.CDS.3313.
- 24 UDP-N-acetylglucosamine + Isohexadecanoyllipoteichoic acid (n=24), linked, unsubstituted <-> 24 UDP + Isohexadecanoyllipoteichoic acid (n=24), linked, N-acetyl-D-glucosamine in the cytosol. isohexadecanoyl-lipoteichoic acid synthesis (n=24), linked, N-acetylglucosamine substituted (EC 2.7.8.-), encoded by RP1_S2_assembly.RAST.CDS.5185 or RP1_S2_assembly.RAST.CDS.5185_mRNA.
- H2O + 2-tetradec-7-enoyl-sn-glycerol 3-phosphate -> 2 H+ + Glycerol-3-phosphate + tetradecenoate in the cytosol. Lysophospholipase L2 (2-acylglycerophosphotidate, n-C14:1) (EC 3.1.1.5), encoded by RP1_S2_assembly.RAST.CDS.45 or (RP1_S2_assembly.RAST.CDS.5218 or RP1_S2_assembly.RAST.CDS.5218_mRNA).
- H2O + three disacharide linked murein units (tetrapeptide crosslinked tetrapeptide (A2pm->D-ala) & tetrapeptide corsslinked tetrapeptide (A2pm->D-ala)) (middle of chain) <-> three disacharide linked murein units (tetrapeptide crosslinked tetrapeptide (A2pm->D-ala), one uncrosslinked tetrapaptide) (middle of chain) in the cytosol. murein D,D-endopeptidase (murein4px4px4p) (periplasm), encoded by RP1_S2_assembly.RAST.CDS.1512 or RP1_S2_assembly.RAST.CDS.1512_mRNA or RP1_S2_assembly.RAST.CDS.2418 or RP1_S2_assembly.RAST.CDS.2418_mRNA or RP1_S2_assembly.RAST.CDS.2978 or RP1_S2_assembly.RAST.CDS.2978_mRNA or RP1_S2_assembly.RAST.CDS.4293 or RP1_S2_assembly.RAST.CDS.4293_mRNA.
- H2O + two disacharide linked murein units, pentapeptide crosslinked tetrapeptide (A2pm->D-ala) (middle of chain) <-> two linked disacharide pentapeptide and tetrapeptide murein units (uncrosslinked, middle of chain) in the cytosol. murein D,D-endopeptidase (murein5px4p) (periplasm), encoded by RP1_S2_assembly.RAST.CDS.1401 or RP1_S2_assembly.RAST.CDS.1401_mRNA.
- ATP + 1,2-Diacyl-sn-glycerol didodecanoyl -> ADP + 1,2-didodecanoyl-sn-glycerol 3-phosphate in the cytosol. diacylglycerol kinase (n-C12:0) (EC 2.7.1.107), encoded by RP1_S2_assembly.RAST.CDS.4729 or RP1_S2_assembly.RAST.CDS.4729_mRNA.
- CTP + 1,2-didodecanoyl-sn-glycerol 3-phosphate -> PPi + H+ + CDP-1,2-didodecanoylglycerol in the cytosol. CDP-diacylglycerol synthetase (n-C12:0) (EC 2.7.7.41), encoded by RP1_S2_assembly.RAST.CDS.3234 or RP1_S2_assembly.RAST.CDS.3234_mRNA.
- H2O + CDP-1,2-didodecanoylglycerol -> CMP + H+ + 1,2-didodecanoyl-sn-glycerol 3-phosphate in the cytosol. CDP-Diacylglycerol pyrophostatase (n-C12:0) (EC 3.6.1.26), encoded by RP1_S2_assembly.RAST.CDS.2196 or RP1_S2_assembly.RAST.CDS.2196_mRNA.
- O2 + FMNH2 + Isethionate -> H2O + FMN + H+ + Sulfite + Glycolaldehyde in the cytosol. FMNH2-dependent monooxygenase (EC 1.14.14.5), encoded by RP1_S2_assembly.RAST.CDS.3081 or RP1_S2_assembly.RAST.CDS.3081_mRNA or RP1_S2_assembly.RAST.CDS.4675 or RP1_S2_assembly.RAST.CDS.4675_mRNA.
- 0.5 O2 + Phosphate + H+ + Glycolaldehyde + Toxopyrimidine -> H2O + AIR in the cytosol. 4-amino-5-hydroxymethyl-2-methylpyrimidine synthetase, encoded by unknown gene.
- H2O + NAD + AIR <-> NADH + 2 Formate + 4 H+ + 4-Amino-5-phosphomethyl-2-methylpyrimidine in the cytosol. 4-amino-2-methyl-5-phosphomethylpyrimidine synthetase, encoded by RP1_S2_assembly.RAST.CDS.5252 or RP1_S2_assembly.RAST.CDS.5252_mRNA.
- H2O + XTP -> Phosphate + H+ + XDP in the cytosol. nucleoside-triphosphatase (XTP) (EC 3.6.1.-, 3.6.1.15), encoded by (RP1_S2_assembly.RAST.CDS.3437 or RP1_S2_assembly.RAST.CDS.3437_mRNA) or RP1_S2_assembly.RAST.CDS.3437.
- H2O + GppppG <-> 2 GDP in the cytosol. Gp4G hydrolase, encoded by RP1_S2_assembly.RAST.CDS.3385 or RP1_S2_assembly.RAST.CDS.3385_mRNA.
- H2O + cellobiose 6-phoshate -> D-Glucose + D-glucose-6-phosphate in the cytosol. 6 phospho beta D glucosyl 1 4 D glucose 6 phosphoglucohydrolase (EC 3.2.1.86), encoded by RP1_S2_assembly.RAST.CDS.1122 or RP1_S2_assembly.RAST.CDS.1122_mRNA or RP1_S2_assembly.RAST.CDS.1396 or RP1_S2_assembly.RAST.CDS.1396_mRNA or RP1_S2_assembly.RAST.CDS.2701 or RP1_S2_assembly.RAST.CDS.2701_mRNA or RP1_S2_assembly.RAST.CDS.2951 or RP1_S2_assembly.RAST.CDS.2951_mRNA or RP1_S2_assembly.RAST.CDS.4449 or RP1_S2_assembly.RAST.CDS.4449_mRNA or RP1_S2_assembly.RAST.CDS.4590 or RP1_S2_assembly.RAST.CDS.4590_mRNA or RP1_S2_assembly.RAST.CDS.659 or RP1_S2_assembly.RAST.CDS.659_mRNA.
- NADH + H+ + 8-methyl-trans-non-2-enoyl-ACP -> NAD + 8-methyl-nonanoyl-ACP in the cytosol. 8-methyl-trans-non-2-enoyl-ACP:NAD+ oxidoreductase (A-specific) (EC 1.3.1.0), encoded by RP1_S2_assembly.RAST.CDS.3805 or RP1_S2_assembly.RAST.CDS.3805_mRNA.
- ATP + NH3 + Undecaprenyl-diphospho-N-acetylmuramoyl--N-acetylglucosamine-L-ala-D-glu-meso-2-6-diaminopimeloyl-D-ala-D-ala -> ADP + Phosphate + H+ + Undecaprenyl-diphospho-N-acetylmuramoyl-(N-acetylglucosamine)-L-alanyl-D-glutaminyl-meso-2,6-diaminopimeloyl-D-alanyl-D-alanine in the cytosol. Undecaprenyl-diphospho-N-acetylmuramoyl-(N-acetylglucosamine)- (EC 6.3.1.2), encoded by RP1_S2_assembly.RAST.CDS.5090 or RP1_S2_assembly.RAST.CDS.5090_mRNA.
- 0.524496 ATP + 0.644609 GTP + 0.400378 CTP + 0.432409 UTP -> mRNA + 2.00189 PPi in the cytosol. mRNA synthesis, encoded by (RP1_S2_assembly.RAST.CDS.1053 or RP1_S2_assembly.RAST.CDS.1053_mRNA) and (RP1_S2_assembly.RAST.CDS.2433 or RP1_S2_assembly.RAST.CDS.2433_mRNA) and (RP1_S2_assembly.RAST.CDS.5300 or RP1_S2_assembly.RAST.CDS.5300_mRNA) and (RP1_S2_assembly.RAST.CDS.2520 or RP1_S2_assembly.RAST.CDS.2520_mRNA) and (RP1_S2_assembly.RAST.CDS.2298 or RP1_S2_assembly.RAST.CDS.2298_mRNA) and RP1_S2_assembly.RAST.CDS.1233 and (RP1_S2_assembly.RAST.CDS.5262 or RP1_S2_assembly.RAST.CDS.5262_mRNA or RP1_S2_assembly.RAST.CDS.5263 or RP1_S2_assembly.RAST.CDS.5263_mRNA).
- NADH + H+ + (2E)-Dodecenoyl-CoA -> NAD + Lauroyl-CoA in the cytosol. acyl-CoA dehydrogenase (dodecanoyl-CoA), encoded by RP1_S2_assembly.RAST.CDS.1529 or RP1_S2_assembly.RAST.CDS.1529_mRNA.
- (R)-3-hydroxy-cis-myristol-7-eoyl-[acyl-carrier protein] <-> H2O + trans-3-cis-7-myristoleoyl-[acyl-carrier protein] in the cytosol. 3-hydroxyacyl-[acyl-carrier-protein] dehydratase (n-C14:1) (EC 4.2.1.61), encoded by RP1_S2_assembly.RAST.CDS.3093 or (RP1_S2_assembly.RAST.CDS.3229 or RP1_S2_assembly.RAST.CDS.3229_mRNA).
- H2O + NG,NG-Dimethyl-L-arginine -> Citrulline + (CH3)2NH in the cytosol. Nomega Nomega dimethyl L arginine dimethylamidohydrolase (EC 3.5.3.18), encoded by RP1_S2_assembly.RAST.CDS.1448 or RP1_S2_assembly.RAST.CDS.1448_mRNA.
- H2O + Acetamide -> NH3 + Acetate in the cytosol. Acetamide amidohydrolase (EC 3.5.1.4), encoded by RP1_S2_assembly.RAST.CDS.3926 or RP1_S2_assembly.RAST.CDS.3926_mRNA.
- 24 UDP-N-acetylglucosamine + Myristoyllipoteichoic acid (n=24), linked, unsubstituted <-> 24 UDP + Myristoyllipoteichoic acid (n=24), linked, N-acetyl-D-glucosamine in the cytosol. myristoyl-lipoteichoic acid synthesis (n=24), linked, N-acetylglucosamine substituted (EC 2.7.8.-), encoded by RP1_S2_assembly.RAST.CDS.5185 or RP1_S2_assembly.RAST.CDS.5185_mRNA.
- NADP + Protein dithiol <-> NADPH + H+ + Protein disulfide in the cytosol. protein dithiol NADP plus oxidoreductase (EC 1.8.1.8), encoded by RP1_S2_assembly.RAST.CDS.2889 or RP1_S2_assembly.RAST.CDS.2889_mRNA or RP1_S2_assembly.RAST.CDS.4881 or RP1_S2_assembly.RAST.CDS.4881_mRNA.
- ATP + 1,2-Diisotetradecanoyl-sn-glycerol <-> ADP + 1,2-diisotetradecanoyl-sn-glycerol 3-phosphate in the cytosol. isotetradecanoyl-Diacylglycerol kinase (EC 2.7.1.107), encoded by RP1_S2_assembly.RAST.CDS.4729 or RP1_S2_assembly.RAST.CDS.4729_mRNA.
- CTP + 1,2-diisotetradecanoyl-sn-glycerol 3-phosphate -> PPi + H+ + CDP-1,2-diisotetradecanoylglycerol in the cytosol. isotetradecanoyl-phosphatidate cytidylyltransferase (EC 2.7.7.41), encoded by RP1_S2_assembly.RAST.CDS.3234 or RP1_S2_assembly.RAST.CDS.3234_mRNA.
- 24 UDP-N-acetylglucosamine + Isotetradecanoyllipoteichoic acid (n=24), linked, unsubstituted <-> 24 UDP + Isotetradecanoyllipoteichoic acid (n=24), linked, N-acetyl-D-glucosamine in the cytosol. isotetradecanoyl-lipoteichoic acid synthesis (n=24), linked, N-acetylglucosamine substituted (EC 2.7.8.-), encoded by RP1_S2_assembly.RAST.CDS.5185 or RP1_S2_assembly.RAST.CDS.5185_mRNA.
- ATP + PPi + H+ <-> ADP + Triphosphate in the cytosol. polyphosphate kinase (EC 2.7.4.1), encoded by RP1_S2_assembly.RAST.CDS.1116 or RP1_S2_assembly.RAST.CDS.1116_mRNA.
- H2O + Triphosphate -> Phosphate + PPi + 2 H+ in the cytosol. Triphosphate phosphohydrolase (EC 3.6.1.1, 3.6.1.25), encoded by RP1_S2_assembly.RAST.CDS.2538 or RP1_S2_assembly.RAST.CDS.2538_mRNA.
- AMP + Triphosphate <-> ADP + PPi in the cytosol. adenylate kinase (Inorganic triphosphate), encoded by RP1_S2_assembly.RAST.CDS.4163 or RP1_S2_assembly.RAST.CDS.4163_mRNA.
- 2 ATP + Reduced-Flavoproteins + 2 Cbi(II) <-> 3 H+ + 2 Triphosphate + 2 Adenosyl cobinamide + Oxidized-Flavoproteins in the cytosol. rxn42230_c0 (EC 2.5.1.17), encoded by RP1_S2_assembly.RAST.CDS.3786 or RP1_S2_assembly.RAST.CDS.3786_mRNA.
- H2O + TTP -> PPi + 2 H+ + dTMP in the cytosol. Nucleoside triphosphate pyrophosphorylase (dttp) (EC 3.6.1.-), encoded by RP1_S2_assembly.RAST.CDS.4651 or RP1_S2_assembly.RAST.CDS.4651_mRNA.
- ATP + 1,2-Diacyl-sn-glycerol ditetradecanoyl -> ADP + 1,2-ditetradecanoyl-sn-glycerol 3-phosphate in the cytosol. diacylglycerol kinase (n-C14:0) (EC 2.7.1.107), encoded by RP1_S2_assembly.RAST.CDS.4729 or RP1_S2_assembly.RAST.CDS.4729_mRNA.
- NADH + H+ + Acetol <-> NAD + (R)-1,2-Propanediol in the cytosol. aldose reductase (acetol), encoded by RP1_S2_assembly.RAST.CDS.1580 or RP1_S2_assembly.RAST.CDS.1580_mRNA or RP1_S2_assembly.RAST.CDS.1832 or RP1_S2_assembly.RAST.CDS.1832_mRNA or RP1_S2_assembly.RAST.CDS.2515 or RP1_S2_assembly.RAST.CDS.2515_mRNA or RP1_S2_assembly.RAST.CDS.5152 or RP1_S2_assembly.RAST.CDS.5152_mRNA.
- NAD + 4-(Phosphonooxy)-threonine -> NADH + CO2 + 3-Amino-2-oxopropyl phosphate in the cytosol. 4-(phosphonooxy)threonine:NAD oxidoreductase (EC 1.1.1.262), encoded by RP1_S2_assembly.RAST.CDS.3382 or RP1_S2_assembly.RAST.CDS.3382_mRNA.
- ATP + 1,2-Diacyl-sn-glycerol dihexadec-9-enoyl -> ADP + 1,2-dihexadec-9-enoyl-sn-glycerol 3-phosphate in the cytosol. diacylglycerol kinase (n-C16:1) (EC 2.7.1.107), encoded by RP1_S2_assembly.RAST.CDS.4729 or RP1_S2_assembly.RAST.CDS.4729_mRNA.
- CTP + 1,2-dihexadec-9-enoyl-sn-glycerol 3-phosphate -> PPi + H+ + CDP-1,2-dihexadec-9-enoylglycerol in the cytosol. CDP-diacylglycerol synthetase (n-C16:1) (EC 2.7.7.41), encoded by RP1_S2_assembly.RAST.CDS.3234 or RP1_S2_assembly.RAST.CDS.3234_mRNA.
- H2O + CDP-1,2-dihexadec-9-enoylglycerol -> CMP + H+ + 1,2-dihexadec-9-enoyl-sn-glycerol 3-phosphate in the cytosol. CDP-Diacylglycerol pyrophostatase (n-C16:1) (EC 3.6.1.26), encoded by RP1_S2_assembly.RAST.CDS.2196 or RP1_S2_assembly.RAST.CDS.2196_mRNA.
- NADPH + 2 Oxidizedferredoxin -> NADP + H+ + 2 Reducedferredoxin in the cytosol. Ferredoxin:NADP+ oxidoreductase (EC 1.18.1.2), encoded by RP1_S2_assembly.RAST.CDS.2191.
- Lipid IV(A) + Undecaprenyl phosphate alpha-L-Ara4N <-> (2Z,6Z,10Z,14Z,18Z,22Z,26Z,30Z,34E,38E)-3,7,11,15,19,23,27,31,35,39,43-undecamethyltetratetraconta-2,6,10,14,18,22,26,30,34,38,42-undecaen-1-yl phosphate + Lipid IIA in the cytosol. 4 amino 4 deoxy alpha L arabinopyranosyl ditrans octacis undecaprenyl phosphate lipid IVA 4 amino 4 deoxy beta L arabinopyranosyltransferase (EC 2.4.2.43), encoded by RP1_S2_assembly.RAST.CDS.2017.
- Isopentenyldiphosphate + trans,trans,cis-Geranylgeranyl diphosphate -> PPi + H+ + ditrans,dicis-Pentaprenyl diphosphate in the cytosol. trans,trans,cis-geranylgeranyl-diphosphate:isopentenyl-diphosphategeranylgeranylcistransferase (EC 2.5.1.-, 2.5.1.31), encoded by RP1_S2_assembly.RAST.CDS.3235 or RP1_S2_assembly.RAST.CDS.3235_mRNA.
- Isopentenyldiphosphate + ditrans,dicis-Pentaprenyl diphosphate -> PPi + H+ + ditrans,tricis-Hexaprenyl diphosphate in the cytosol. ditrans,dicis-pentaprenyl-diphosphate:isopentenyl-diphosphatepentaprenylcistransferase (EC 2.5.1.-, 2.5.1.31), encoded by RP1_S2_assembly.RAST.CDS.3235 or RP1_S2_assembly.RAST.CDS.3235_mRNA.
- Isopentenyldiphosphate + ditrans,tricis-Hexaprenyl diphosphate -> PPi + H+ + ditrans,tetracis-Heptaprenyl diphosphate in the cytosol. ditrans,tricis-hexaprenyl-diphosphate:isopentenyl-diphosphatehexaprenylcistransferase (EC 2.5.1.-, 2.5.1.31), encoded by RP1_S2_assembly.RAST.CDS.3235 or RP1_S2_assembly.RAST.CDS.3235_mRNA.
- Isopentenyldiphosphate + ditrans,tetracis-Heptaprenyl diphosphate -> PPi + H+ + ditrans,pentacis-Octaprenyl diphosphate in the cytosol. ditrans,tetracis-heptaprenyl-diphosphate:isopentenyl-diphosphateheptaprenylcistransferase (EC 2.5.1.-, 2.5.1.31), encoded by RP1_S2_assembly.RAST.CDS.3235 or RP1_S2_assembly.RAST.CDS.3235_mRNA.
- Isopentenyldiphosphate + ditrans,pentacis-Octaprenyl diphosphate -> PPi + H+ + ditrans,hexacis-Nonaprenyl diphosphate in the cytosol. ditrans,pentacis-octaprenyl-diphosphate:isopentenyl-diphosphateoctaprenylcistransferase (EC 2.5.1.-, 2.5.1.31), encoded by RP1_S2_assembly.RAST.CDS.3235 or RP1_S2_assembly.RAST.CDS.3235_mRNA.
- Isopentenyldiphosphate + ditrans,hexacis-Nonaprenyl diphosphate -> PPi + H+ + all trans Decaprenyl diphosphate in the cytosol. ditrans,hexacis-nonaprenyl-diphosphate:isopentenyl-diphosphatenonaprenylcistransferase (EC 2.5.1.-, 2.5.1.31), encoded by RP1_S2_assembly.RAST.CDS.3235 or RP1_S2_assembly.RAST.CDS.3235_mRNA.
- Isopentenyldiphosphate + all trans Decaprenyl diphosphate -> PPi + H+ + Bactoprenyl diphosphate in the cytosol. di trans poly cis decaprenyl diphosphate isopentenyl diphosphate undecaprenylcistransferase (EC 2.5.1.-, 2.5.1.31), encoded by RP1_S2_assembly.RAST.CDS.3235 or RP1_S2_assembly.RAST.CDS.3235_mRNA.
- S-Adenosyl-L-methionine + CPD0-2380 -> S-Adenosyl-homocysteine + methanetellurite in the cytosol. RXN0-6576 (EC 2.1.1.265), encoded by RP1_S2_assembly.RAST.CDS.167 or RP1_S2_assembly.RAST.CDS.167_mRNA.
- 3 (2,3-Dihydroxybenzoyl)adenylate + 3 (L-Seryl)adenylate <-> 6 AMP + 9 H+ + Enterobactin in the cytosol. enterochelin synthase, encoded by RP1_S2_assembly.RAST.CDS.4363.
- NADP + H+ + Reduced-flavodoxins <-> NADPH + Oxidized-flavodoxins in the cytosol. Flavodoxin NADP plus reductase (EC 1.18.1.2, 1.19.1.1), encoded by RP1_S2_assembly.RAST.CDS.2191 and (RP1_S2_assembly.RAST.CDS.1843 or RP1_S2_assembly.RAST.CDS.2219 or RP1_S2_assembly.RAST.CDS.2219_mRNA or RP1_S2_assembly.RAST.CDS.2751 or RP1_S2_assembly.RAST.CDS.3086 or RP1_S2_assembly.RAST.CDS.3086_mRNA or RP1_S2_assembly.RAST.CDS.3131).
- H2O + 5-Hydroxyisourate -> CO2 + H+ + (R)-Allantoin in the cytosol. rxn04132, encoded by unknown gene.
- H2O + ATP + H+ -> NH3 + ITP in the cytosol. ATP aminohydrolase (EC 3.5.4.18), encoded by unknown gene.
- H2O + 5-Hydroxyisourate -> CO2 + H+ + Allantoin in the cytosol. rxn04133, encoded by unknown gene.
- Enterobactin + fe3 <-> Fe-enterochlin in the extracellular. enterobactin Fe(III) binding (spontaneous), encoded by unknown gene.
- 2 H2O + NH3 + 3 Ubiquinone-8 -> 2 H+ + Nitrite + 3 Ubiquinol-8 in the cytosol. nitrite Reductase (Ubiquinole-8, periplasm), encoded by unknown gene.
- ATP + H2CO3 + Holo-[carboxylase] -> ADP + Phosphate + H+ + Carboxybiotin-carboxyl-carrier protein in the cytosol. biotin-carboxyl-carrier-protein:carbon-dioxide ligase (ADP-forming) (EC 6.3.4.14), encoded by (RP1_S2_assembly.RAST.CDS.1551 or RP1_S2_assembly.RAST.CDS.1551_mRNA or RP1_S2_assembly.RAST.CDS.2352 or RP1_S2_assembly.RAST.CDS.2352_mRNA) and RP1_S2_assembly.RAST.CDS.5328 and (RP1_S2_assembly.RAST.CDS.1552 or RP1_S2_assembly.RAST.CDS.1552_mRNA or RP1_S2_assembly.RAST.CDS.2351 or RP1_S2_assembly.RAST.CDS.2351_mRNA).
- Acetyl-CoA + Carboxybiotin-carboxyl-carrier protein -> Malonyl-CoA + Holo-[carboxylase] in the cytosol. Acetyl-CoA:carbon-dioxide ligase (ADP-forming) (EC 6.4.1.2), encoded by (RP1_S2_assembly.RAST.CDS.3224 or RP1_S2_assembly.RAST.CDS.3224_mRNA) and (RP1_S2_assembly.RAST.CDS.1246 or RP1_S2_assembly.RAST.CDS.1246_mRNA).
- NADH + 2 H+ + Riboflavin <-> NAD + Reduced riboflavin in the cytosol. reduced riboflavin NAD plus oxidoreductase (EC 1.5.1.30, 1.5.1.41), encoded by RP1_S2_assembly.RAST.CDS.5236.
- NADP + Reduced riboflavin <-> NADPH + 2 H+ + Riboflavin in the cytosol. reduced-riboflavin:NADP+ oxidoreductase (EC 1.5.1.30, 1.5.1.41), encoded by RP1_S2_assembly.RAST.CDS.5236.